AGORA2 Staphylococcus aureus subsp aureus IS 189: Fatty acid synthesis
Organism: Staphylococcus aureus subsp aureus IS 189
124 reactions and 9 genes.

1. 2-methylpropionyl-ACPmalonyl-[acyl-carrier-protein] C-acyltransferase (decarboxylating), EC 2.3.1.41
   2-methylpropionyl-ACP,isobutyryl-ACP + proton + Malonyl-[acyl-carrier protein] → 4-methyl-3-oxo-pentanoyl-ACP + acyl carrier protein + Carbon dioxide  (cytosol)
   Genes: IS189_0861 and IS189_0862
   MetaNetX MNXR47568

2. 4-methyl-3-oxo-pentanoyl-ACPNADP+ oxidoreductase, EC 1.1.1.100
   4-methyl-3-oxo-pentanoyl-ACP + proton + Nicotinamide adenine dinucleotide phosphate - reduced ⇌ 4-methyl-3-hydroxy-pentanoyl-ACP + Nicotinamide adenine dinucleotide phosphate  (cytosol)
   Genes: IS189_1344
   MetaNetX MNXR27684

3. 3-methylbutanoyl-ACPmalonyl-[acyl-carrier-protein] C-acyltransferase (decarboxylating), EC 2.3.1.41
   3-methylbutanoyl-ACP,isovaleryl-ACP + proton + Malonyl-[acyl-carrier protein] → 5-methyl-3-oxo-hexanoyl-ACP + acyl carrier protein + Carbon dioxide  (cytosol)
   Genes: IS189_0862 and IS189_0861
   MetaNetX MNXR47561

4. 5-methyl-3-oxo-hexanoyl-ACPNADP+ oxidoreductase, EC 1.1.1.100
   5-methyl-3-oxo-hexanoyl-ACP + proton + Nicotinamide adenine dinucleotide phosphate - reduced ⇌ 5-methyl-3-hydroxy-hexanoyl-ACP + Nicotinamide adenine dinucleotide phosphate  (cytosol)
   Genes: IS189_1344
   MetaNetX MNXR27659

5. 5-methyl-3-hydroxy-hexanoyl-ACP hydro-lyase, EC 4.2.1.59
   5-methyl-3-hydroxy-hexanoyl-ACP → 5-methyl-trans-hex-2-enoyl-ACP + Water  (cytosol)
   MetaNetX MNXR27660

6. 5-methyl-trans-hex-2-enoyl-ACPNAD+ oxidoreductase (A-specific), EC 1.3.1.9
   5-methyl-trans-hex-2-enoyl-ACP + proton + Nicotinamide adenine dinucleotide - reduced → 5-methyl-hexanoyl-ACP + Nicotinamide adenine dinucleotide  (cytosol)
   Genes: IS189_1715
   MetaNetX MNXR27713

7. 5-methyl-hexanoyl-ACPmalonyl-[acyl-carrier-protein] C-acyltransferase (decarboxylating), EC 2.3.1.41
   5-methyl-hexanoyl-ACP + proton + Malonyl-[acyl-carrier protein] → 7-methyl-3-oxo-octanoyl-ACP + acyl carrier protein + Carbon dioxide  (cytosol)
   Genes: IS189_0862 and IS189_0861
   MetaNetX MNXR47562

8. 7-methyl-3-oxo-octanoyl-ACPNADP+ oxidoreductase, EC 1.1.1.100
   7-methyl-3-oxo-octanoyl-ACP + proton + Nicotinamide adenine dinucleotide phosphate - reduced ⇌ 7-methyl-3-hydroxy-octanoyl-ACP + Nicotinamide adenine dinucleotide phosphate  (cytosol)
   Genes: IS189_1344
   MetaNetX MNXR27663

9. 7-methyl-3-hydroxy-octanoyl-ACP hydro-lyase, EC 4.2.1.59
   7-methyl-3-hydroxy-octanoyl-ACP → 7-methyl-trans-oct-2-enoyl-ACP + Water  (cytosol)
   MetaNetX MNXR27664

10. 7-methyl-trans-oct-2-enoyl-ACPNAD+ oxidoreductase (A-specific), EC 1.3.1.9
   7-methyl-trans-oct-2-enoyl-ACP + proton + Nicotinamide adenine dinucleotide - reduced → 7-methyl-octanoyl-ACP + Nicotinamide adenine dinucleotide  (cytosol)
   Genes: IS189_1715
   MetaNetX MNXR27714

11. 7-methyl-octanoyl-ACPmalonyl-[acyl-carrier-protein] C-acyltransferase (decarboxylating), EC 2.3.1.41
   7-methyl-octanoyl-ACP + proton + Malonyl-[acyl-carrier protein] → 9-methyl-3-oxo-decanoyl-ACP + acyl carrier protein + Carbon dioxide  (cytosol)
   Genes: IS189_0862 and IS189_0861
   MetaNetX MNXR47563

12. 9-methyl-3-oxo-decanoyl-ACPNADP+ oxidoreductase, EC 1.1.1.100
   9-methyl-3-oxo-decanoyl-ACP + proton + Nicotinamide adenine dinucleotide phosphate - reduced ⇌ 9-methyl-3-hydroxy-decanoyl-ACP + Nicotinamide adenine dinucleotide phosphate  (cytosol)
   Genes: IS189_1344
   MetaNetX MNXR27667

13. 9-methyl-3-hydroxy-decanoyl-ACP hydro-lyase, EC 4.2.1.59
   9-methyl-3-hydroxy-decanoyl-ACP → 9-methyl-trans-dec-2-enoyl-ACP + Water  (cytosol)
   MetaNetX MNXR27668

14. 9-methyl-trans-dec-2-enoyl-ACPNAD+ oxidoreductase (A-specific), EC 1.3.1.9
   9-methyl-trans-dec-2-enoyl-ACP + proton + Nicotinamide adenine dinucleotide - reduced → 9-methyl-decanoyl-ACP + Nicotinamide adenine dinucleotide  (cytosol)
   Genes: IS189_1715
   MetaNetX MNXR27715

15. 9-methyl-decanoyl-ACPmalonyl-[acyl-carrier-protein] C-acyltransferase (decarboxylating), EC 2.3.1.41
   9-methyl-decanoyl-ACP + proton + Malonyl-[acyl-carrier protein] → 11-methyl-3-oxo-dodecanoyl-ACP + acyl carrier protein + Carbon dioxide  (cytosol)
   Genes: IS189_0861 and IS189_0862
   MetaNetX MNXR47564

16. 11-methyl-3-oxo-dodecanoyl-ACPNADP+ oxidoreductase, EC 1.1.1.100
   11-methyl-3-oxo-dodecanoyl-ACP + proton + Nicotinamide adenine dinucleotide phosphate - reduced ⇌ 11-methyl-3-hydroxy-dodecanoyl-ACP + Nicotinamide adenine dinucleotide phosphate  (cytosol)
   Genes: IS189_1344
   MetaNetX MNXR27671

17. 11-methyl-3-hydroxy-dodecanoyl-ACP hydro-lyase, EC 4.2.1.59
   11-methyl-3-hydroxy-dodecanoyl-ACP → 11-methyl-trans-dodec-2-enoyl-ACP + Water  (cytosol)
   MetaNetX MNXR27672

18. 11-methyl-trans-dodec-2-enoyl-ACPNAD+ oxidoreductase (A-specific), EC 1.3.1.9
   11-methyl-trans-dodec-2-enoyl-ACP + proton + Nicotinamide adenine dinucleotide - reduced → 11-methyl-dodecanoyl-ACP + Nicotinamide adenine dinucleotide  (cytosol)
   Genes: IS189_1715
   MetaNetX MNXR27716

19. 11-methyl-dodecanoyl-ACPmalonyl-[acyl-carrier-protein] C-acyltransferase (decarboxylating), EC 2.3.1.41
   11-methyl-dodecanoyl-ACP + proton + Malonyl-[acyl-carrier protein] → 13-methyl-3-oxo-tetra-decanoyl-ACP + acyl carrier protein + Carbon dioxide  (cytosol)
   Genes: IS189_0861 and IS189_0862
   MetaNetX MNXR47565

20. 13-methyl-3-oxo-tetra-decanoyl-ACPNADP+ oxidoreductase, EC 1.1.1.100
   13-methyl-3-oxo-tetra-decanoyl-ACP + proton + Nicotinamide adenine dinucleotide phosphate - reduced ⇌ 13-methyl-3-hydroxy-tetra-decanoyl-ACP + Nicotinamide adenine dinucleotide phosphate  (cytosol)
   Genes: IS189_1344
   MetaNetX MNXR27675

21. 13-methyl-3-hydroxy-tetra-decanoyl-ACP hydro-lyase, EC 4.2.1.59
   13-methyl-3-hydroxy-tetra-decanoyl-ACP → 13-methyl-trans-tetra-dec-2-enoyl-ACP + Water  (cytosol)
   MetaNetX MNXR27676

22. 13-methyl-trans-tetra-dec-2-enoyl-ACPNAD+ oxidoreductase (A-specific), EC 1.3.1.9
   13-methyl-trans-tetra-dec-2-enoyl-ACP + proton + Nicotinamide adenine dinucleotide - reduced → 13-methyl-tetra-decanoyl-ACP + Nicotinamide adenine dinucleotide  (cytosol)
   Genes: IS189_1715
   MetaNetX MNXR27717

23. 13-methyl-tetra-decanoyl-ACPmalonyl-[acyl-carrier-protein] C-acyltransferase (decarboxylating), EC 2.3.1.41
   13-methyl-tetra-decanoyl-ACP + proton + Malonyl-[acyl-carrier protein] → 15-methyl-3-oxo-hexa-decanoyl-ACP + acyl carrier protein + Carbon dioxide  (cytosol)
   Genes: IS189_0862 and IS189_0861
   MetaNetX MNXR47566

24. 15-methyl-3-oxo-hexa-decanoyl-ACPNADP+ oxidoreductase, EC 1.1.1.100
   15-methyl-3-oxo-hexa-decanoyl-ACP + proton + Nicotinamide adenine dinucleotide phosphate - reduced ⇌ 15-methyl-3-hydroxy-hexa-decanoyl-ACP + Nicotinamide adenine dinucleotide phosphate  (cytosol)
   Genes: IS189_1344
   MetaNetX MNXR27679

25. 15-methyl-3-hydroxy-hexa-decanoyl-ACP hydro-lyase, EC 4.2.1.59
   15-methyl-3-hydroxy-hexa-decanoyl-ACP → 15-methyl-trans-hexa-dec-2-enoyl-ACP + Water  (cytosol)
   MetaNetX MNXR27680

26. 15-methyl-trans-hexa-dec-2-enoyl-ACPNAD+ oxidoreductase (A-specific), EC 1.3.1.9
   15-methyl-trans-hexa-dec-2-enoyl-ACP + proton + Nicotinamide adenine dinucleotide - reduced → 15-methyl-hexa-decanoyl-ACP + Nicotinamide adenine dinucleotide  (cytosol)
   Genes: IS189_1715
   MetaNetX MNXR27718

27. 4-methyl-3-oxo-hexanoyl-ACPmalonyl-[acyl-carrier-protein] C-acyltransferase (decarboxylating), EC 2.3.1.41
   2-methylbutanoyl-ACP,2-methylbutyryl-ACP + proton + Malonyl-[acyl-carrier protein] → 4-methyl-3-oxo-hexanoyl-ACP + acyl carrier protein + Carbon dioxide  (cytosol)
   Genes: IS189_0861 and IS189_0862
   MetaNetX MNXR47554

28. 4-methyl-3-oxo-hexanoyl-ACPNADP+ oxidoreductase, EC 1.1.1.100
   4-methyl-3-oxo-hexanoyl-ACP + proton + Nicotinamide adenine dinucleotide phosphate - reduced ⇌ 4-methyl-3-hydroxy-hexanoyl-ACP + Nicotinamide adenine dinucleotide phosphate  (cytosol)
   Genes: IS189_1344
   MetaNetX MNXR27634

29. 4-methyl-3-hydroxy-hexanoyl-ACP hydro-lyase, EC 4.2.1.59
   4-methyl-3-hydroxy-hexanoyl-ACP → 4-methyl-trans-hex-2-enoyl-ACP + Water  (cytosol)
   MetaNetX MNXR27635

30. 4-methyl-trans-hex-2-enoyl-ACPNAD+ oxidoreductase (A-specific), EC 1.3.1.9
   4-methyl-trans-hex-2-enoyl-ACP + proton + Nicotinamide adenine dinucleotide - reduced → 4-methyl-hexanoyl-ACP + Nicotinamide adenine dinucleotide  (cytosol)
   Genes: IS189_1715
   MetaNetX MNXR27707

31. 4-methyl-hexanoyl-ACPmalonyl-[acyl-carrier-protein] C-acyltransferase (decarboxylating), EC 2.3.1.41
   4-methyl-hexanoyl-ACP + proton + Malonyl-[acyl-carrier protein] → 6-methyl-3-oxo-octanoyl-ACP + acyl carrier protein + Carbon dioxide  (cytosol)
   Genes: IS189_0861 and IS189_0862
   MetaNetX MNXR47555

32. 6-methyl-3-oxo-octanoyl-ACPNADP+ oxidoreductase, EC 1.1.1.100
   6-methyl-3-oxo-octanoyl-ACP + proton + Nicotinamide adenine dinucleotide phosphate - reduced ⇌ 6-methyl-3-hydroxy-octanoyl-ACP + Nicotinamide adenine dinucleotide phosphate  (cytosol)
   Genes: IS189_1344
   MetaNetX MNXR27638

33. 6-methyl-3-hydroxy-octanoyl-ACP hydro-lyase, EC 4.2.1.59
   6-methyl-3-hydroxy-octanoyl-ACP → 6-methyl-trans-oct-2-enoyl-ACP + Water  (cytosol)
   MetaNetX MNXR27639

34. 6-methyl-trans-oct-2-enoyl-ACPNAD+ oxidoreductase (A-specific), EC 1.3.1.9
   6-methyl-trans-oct-2-enoyl-ACP + proton + Nicotinamide adenine dinucleotide - reduced → 6-methyl-octanoyl-ACP + Nicotinamide adenine dinucleotide  (cytosol)
   Genes: IS189_1715
   MetaNetX MNXR27708

35. 6-methyl-octanoyl-ACPmalonyl-[acyl-carrier-protein] C-acyltransferase (decarboxylating), EC 2.3.1.41
   6-methyl-octanoyl-ACP + proton + Malonyl-[acyl-carrier protein] → 8-methyl-3-oxo-decanoyl-ACP + acyl carrier protein + Carbon dioxide  (cytosol)
   Genes: IS189_0861 and IS189_0862
   MetaNetX MNXR47556

36. 8-methyl-3-oxo-decanoyl-ACPNADP+ oxidoreductase, EC 1.1.1.100
   8-methyl-3-oxo-decanoyl-ACP + proton + Nicotinamide adenine dinucleotide phosphate - reduced ⇌ 8-methyl-3-hydroxy-decanoyl-ACP + Nicotinamide adenine dinucleotide phosphate  (cytosol)
   Genes: IS189_1344
   MetaNetX MNXR27642

37. 8-methyl-3-hydroxy-decanoyl-ACP hydro-lyase, EC 4.2.1.59
   8-methyl-3-hydroxy-decanoyl-ACP → 8-methyl-trans-dec-2-enoyl-ACP + Water  (cytosol)
   MetaNetX MNXR27643

38. 8-methyl-trans-dec-2-enoyl-ACPNAD+ oxidoreductase (A-specific), EC 1.3.1.9
   8-methyl-trans-dec-2-enoyl-ACP + proton + Nicotinamide adenine dinucleotide - reduced → 8-methyl-decanoyl-ACP + Nicotinamide adenine dinucleotide  (cytosol)
   Genes: IS189_1715
   MetaNetX MNXR27709

39. 8-methyl-decanoyl-ACPmalonyl-[acyl-carrier-protein] C-acyltransferase (decarboxylating), EC 2.3.1.41
   8-methyl-decanoyl-ACP + proton + Malonyl-[acyl-carrier protein] → 10-methyl-3-oxo-dodecanoyl-ACP + acyl carrier protein + Carbon dioxide  (cytosol)
   Genes: IS189_0861 and IS189_0862
   MetaNetX MNXR47557

40. 10-methyl-3-oxo-dodecanoyl-ACPNADP+ oxidoreductase, EC 1.1.1.100
   10-methyl-3-oxo-dodecanoyl-ACP + proton + Nicotinamide adenine dinucleotide phosphate - reduced ⇌ 10-methyl-3-hydroxy-dodecanoyl-ACP + Nicotinamide adenine dinucleotide phosphate  (cytosol)
   Genes: IS189_1344
   MetaNetX MNXR27646

41. 10-methyl-3-hydroxy-dodecanoyl-ACP hydro-lyase, EC 4.2.1.59
   10-methyl-3-hydroxy-dodecanoyl-ACP → 10-methyl-trans-dodec-2-enoyl-ACP + Water  (cytosol)
   MetaNetX MNXR27647

42. 10-methyl-trans-dodec-2-enoyl-ACPNAD+ oxidoreductase (A-specific), EC 1.3.1.9
   10-methyl-trans-dodec-2-enoyl-ACP + proton + Nicotinamide adenine dinucleotide - reduced → 10-methyl-dodecanoyl-ACP + Nicotinamide adenine dinucleotide  (cytosol)
   Genes: IS189_1715
   MetaNetX MNXR27710

43. 10-methyl-dodecanoyl-ACPmalonyl-[acyl-carrier-protein] C-acyltransferase (decarboxylating), EC 2.3.1.41
   10-methyl-dodecanoyl-ACP + proton + Malonyl-[acyl-carrier protein] → 12-methyl-3-oxo-tetra-decanoyl-ACP + acyl carrier protein + Carbon dioxide  (cytosol)
   Genes: IS189_0862 and IS189_0861
   MetaNetX MNXR47558

44. 12-methyl-3-oxo-tetra-decanoyl-ACPNADP+ oxidoreductase, EC 1.1.1.100
   12-methyl-3-oxo-tetra-decanoyl-ACP + proton + Nicotinamide adenine dinucleotide phosphate - reduced ⇌ 12-methyl-3-hydroxy-tetra-decanoyl-ACP + Nicotinamide adenine dinucleotide phosphate  (cytosol)
   Genes: IS189_1344
   MetaNetX MNXR27650

45. 12-methyl-3-hydroxy-tetra-decanoyl-ACP hydro-lyase, EC 4.2.1.59
   12-methyl-3-hydroxy-tetra-decanoyl-ACP → 12-methyl-trans-tetra-dec-2-enoyl-ACP + Water  (cytosol)
   MetaNetX MNXR27651

46. 12-methyl-trans-tetra-dec-2-enoyl-ACPNAD+ oxidoreductase (A-specific), EC 1.3.1.9
   12-methyl-trans-tetra-dec-2-enoyl-ACP + proton + Nicotinamide adenine dinucleotide - reduced → 12-methyl-tetra-decanoyl-ACP + Nicotinamide adenine dinucleotide  (cytosol)
   Genes: IS189_1715
   MetaNetX MNXR27711

47. 12-methyl-tetra-decanoyl-ACPmalonyl-[acyl-carrier-protein] C-acyltransferase (decarboxylating), EC 2.3.1.41
   12-methyl-tetra-decanoyl-ACP + proton + Malonyl-[acyl-carrier protein] → 14-methyl-3-oxo-hexa-decanoyl-ACP + acyl carrier protein + Carbon dioxide  (cytosol)
   Genes: IS189_0862 and IS189_0861
   MetaNetX MNXR47559

48. 14-methyl-3-oxo-hexa-decanoyl-ACPNADP+ oxidoreductase, EC 1.1.1.100
   14-methyl-3-oxo-hexa-decanoyl-ACP + proton + Nicotinamide adenine dinucleotide phosphate - reduced ⇌ 14-methyl-3-hydroxy-hexa-decanoyl-ACP + Nicotinamide adenine dinucleotide phosphate  (cytosol)
   Genes: IS189_1344
   MetaNetX MNXR27654

49. 14-methyl-3-hydroxy-hexa-decanoyl-ACP hydro-lyase, EC 4.2.1.59
   14-methyl-3-hydroxy-hexa-decanoyl-ACP → 14-methyl-trans-hexa-dec-2-enoyl-ACP + Water  (cytosol)
   MetaNetX MNXR27655

50. 14-methyl-trans-hexa-dec-2-enoyl-ACPNAD+ oxidoreductase (A-specific), EC 1.3.1.9
   14-methyl-trans-hexa-dec-2-enoyl-ACP + proton + Nicotinamide adenine dinucleotide - reduced → 14-methyl-hexa-decanoyl-ACP + Nicotinamide adenine dinucleotide  (cytosol)
   Genes: IS189_1715
   MetaNetX MNXR27712

51. acyl-CoA dehydrogenase (octanoyl-CoA), reversed, EC 1.3.8.7, 1.3.8.8
   proton + Nicotinamide adenine dinucleotide - reduced + trans-Oct-2-enoyl-CoA → Nicotinamide adenine dinucleotide + Octanoyl-CoA (n-C8:0CoA)  (cytosol)
   Genes: IS189_0621
   MetaNetX MNXR415

52. acyl-CoA dehydrogenase (decanoyl-CoA), reversed, EC 1.3.8.7, 1.3.8.8
   trans-Dec-2-enoyl-CoA + proton + Nicotinamide adenine dinucleotide - reduced → Decanoyl-CoA (n-C10:0CoA) + Nicotinamide adenine dinucleotide  (cytosol)
   Genes: IS189_0621
   MetaNetX MNXR417

53. acyl-CoA dehydrogenase (dodecanoyl-CoA), reversed, EC 1.3.8.7, 1.3.8.8
   trans-Dodec-2-enoyl-CoA + proton + Nicotinamide adenine dinucleotide - reduced → Dodecanoyl-CoA (n-C12:0CoA) + Nicotinamide adenine dinucleotide  (cytosol)
   Genes: IS189_0621
   MetaNetX MNXR419

54. acyl-CoA dehydrogenase (tetradecanoyl-CoA), reversed, EC 1.3.8.7, 1.3.8.8
   proton + Nicotinamide adenine dinucleotide - reduced + trans-Tetradec-2-enoyl-CoA → Nicotinamide adenine dinucleotide + Tetradecanoyl-CoA (n-C14:0CoA)  (cytosol)
   Genes: IS189_0621
   MetaNetX MNXR421

55. acyl-CoA dehydrogenase (hexadecanoyl-CoA), irreversible, EC 1.3.8.7, 1.3.8.8
   proton + trans-Hexadec-2-enoyl-CoA + Nicotinamide adenine dinucleotide - reduced → Nicotinamide adenine dinucleotide + Palmitoyl-CoA (n-C16:0CoA)  (cytosol)
   Genes: IS189_0621
   MetaNetX MNXR423

56. 10-methyl-trans-undec-2-enoyl-ACPNAD+ oxidoreductase (A-specific), EC 1.3.1.9
   10-methyl-trans-undec-2-enoyl-ACP + proton + Nicotinamide adenine dinucleotide - reduced → 10-methyl-undecanoyl-ACP + Nicotinamide adenine dinucleotide  (cytosol)
   Genes: IS189_1715
   MetaNetX MNXR27722

57. 10-methyl-undecanoyl-ACPmalonyl-[acyl-carrier-protein] C-acyltransferase (decarboxylating), EC 2.3.1.41
   10-methyl-undecanoyl-ACP + proton + Malonyl-[acyl-carrier protein] → 12-methyl-3-oxo-tridecanoyl-ACP + acyl carrier protein + Carbon dioxide  (cytosol)
   Genes: IS189_0862 and IS189_0861
   MetaNetX MNXR47572

58. 12-methyl-3-oxo-tridecanoyl-ACPNADP+ oxidoreductase, EC 1.1.1.100
   12-methyl-3-oxo-tridecanoyl-ACP + proton + Nicotinamide adenine dinucleotide phosphate - reduced ⇌ 12-methyl-3-hydroxy-tridecanoyl-ACP + Nicotinamide adenine dinucleotide phosphate  (cytosol)
   Genes: IS189_1344
   MetaNetX MNXR27700

59. 12-methyl-trans-tridec-2-enoyl-ACPNAD+ oxidoreductase (A-specific), EC 1.3.1.9
   12-methyl-trans-tridec-2-enoyl-ACP + proton + Nicotinamide adenine dinucleotide - reduced → 12-methyl-tridecanoyl-ACP + Nicotinamide adenine dinucleotide  (cytosol)
   Genes: IS189_1715
   MetaNetX MNXR27723

60. 12-methyl-tridecanoyl-ACPmalonyl-[acyl-carrier-protein] C-acyltransferase (decarboxylating), EC 2.3.1.41
   12-methyl-tridecanoyl-ACP + proton + Malonyl-[acyl-carrier protein] → 14-methyl-3-oxo-pentadecanoyl-ACP + acyl carrier protein + Carbon dioxide  (cytosol)
   Genes: IS189_0862 and IS189_0861
   MetaNetX MNXR47573

61. 14-methyl-3-oxo-pentadecanoyl-ACPNADP+ oxidoreductase, EC 1.1.1.100
   14-methyl-3-oxo-pentadecanoyl-ACP + proton + Nicotinamide adenine dinucleotide phosphate - reduced ⇌ 14-methyl-3-hydroxy-pentadecanoyl-ACP + Nicotinamide adenine dinucleotide phosphate  (cytosol)
   Genes: IS189_1344
   MetaNetX MNXR27704

62. 14-methyl-trans-pentadec-2-enoyl-ACPNAD+ oxidoreductase (A-specific), EC 1.3.1.9
   14-methyl-trans-pentadec-2-enoyl-ACP + proton + Nicotinamide adenine dinucleotide - reduced → 14-methyl-pentadecanoyl-ACP + Nicotinamide adenine dinucleotide  (cytosol)
   Genes: IS189_1715
   MetaNetX MNXR27724

63. 4-methyl-trans-pent-2-enoyl-ACPNAD+ oxidoreductase (A-specific), EC 1.3.1.9
   4-methyl-trans-pent-2-enoyl-ACP + proton + Nicotinamide adenine dinucleotide - reduced → 4-methyl-pentanoyl-ACP + Nicotinamide adenine dinucleotide  (cytosol)
   Genes: IS189_1715
   MetaNetX MNXR27719

64. 4-methyl-pentanoyl-ACPmalonyl-[acyl-carrier-protein] C-acyltransferase (decarboxylating), EC 2.3.1.41
   4-methyl-pentanoyl-ACP + proton + Malonyl-[acyl-carrier protein] → 6-methyl-3-oxo-heptanoyl-ACP + acyl carrier protein + Carbon dioxide  (cytosol)
   Genes: IS189_0861 and IS189_0862
   MetaNetX MNXR47569

65. 6-methyl-3-oxo-heptanoyl-ACPNADP+ oxidoreductase, EC 1.1.1.100
   6-methyl-3-oxo-heptanoyl-ACP + proton + Nicotinamide adenine dinucleotide phosphate - reduced ⇌ 6-methyl-3-hydroxy-heptanoyl-ACP + Nicotinamide adenine dinucleotide phosphate  (cytosol)
   Genes: IS189_1344
   MetaNetX MNXR27688

66. 6-methyl-trans-hept-2-enoyl-ACPNAD+ oxidoreductase (A-specific), EC 1.3.1.9
   6-methyl-trans-hept-2-enoyl-ACP + proton + Nicotinamide adenine dinucleotide - reduced → 6-methyl-heptanoyl-ACP + Nicotinamide adenine dinucleotide  (cytosol)
   Genes: IS189_1715
   MetaNetX MNXR27720

67. 6-methyl-heptanoyl-ACPmalonyl-[acyl-carrier-protein] C-acyltransferase (decarboxylating), EC 2.3.1.41
   6-methyl-heptanoyl-ACP + proton + Malonyl-[acyl-carrier protein] → 8-methyl-3-oxo-nonanoyl-ACP + acyl carrier protein + Carbon dioxide  (cytosol)
   Genes: IS189_0861 and IS189_0862
   MetaNetX MNXR47570

68. 8-methyl-3-oxo-nonanoyl-ACPNADP+ oxidoreductase, EC 1.1.1.100
   8-methyl-3-oxo-nonanoyl-ACP + proton + Nicotinamide adenine dinucleotide phosphate - reduced ⇌ 8-methyl-3-hydroxy-nonanoyl-ACP + Nicotinamide adenine dinucleotide phosphate  (cytosol)
   Genes: IS189_1344
   MetaNetX MNXR27692

69. 8-methyl-trans-non-2-enoyl-ACPNAD+ oxidoreductase (A-specific), EC 1.3.1.9
   8-methyl-trans-non-2-enoyl-ACP + proton + Nicotinamide adenine dinucleotide - reduced → 8-methyl-nonanoyl-ACP + Nicotinamide adenine dinucleotide  (cytosol)
   Genes: IS189_1715
   MetaNetX MNXR27721

70. 8-methyl-nonanoyl-ACPmalonyl-[acyl-carrier-protein] C-acyltransferase (decarboxylating), EC 2.3.1.41
   8-methyl-nonanoyl-ACP + proton + Malonyl-[acyl-carrier protein] → 10-methyl-3-oxo-undecanoyl-ACP + acyl carrier protein + Carbon dioxide  (cytosol)
   Genes: IS189_0861 and IS189_0862
   MetaNetX MNXR47571

71. 10-methyl-3-oxo-undecanoyl-ACPNADP+ oxidoreductase, EC 1.1.1.100
   10-methyl-3-oxo-undecanoyl-ACP + proton + Nicotinamide adenine dinucleotide phosphate - reduced ⇌ 10-methyl-3-hydroxy-undecanoyl-ACP + Nicotinamide adenine dinucleotide phosphate  (cytosol)
   Genes: IS189_1344
   MetaNetX MNXR27696

72. 2-Methylprop-2-enoyl-CoA (2-Methylbut-2-enoyl-CoA), EC 4.2.1.17
   2-methylcrotonoyl-CoA(4-) + Water ⇌ (2S,3S)-3-hydroxy-2-methylbutanoyl-CoA(4-)  (cytosol)
   Genes: IS189_2200
   MetaNetX MNXR1873

73. 3-hydroxyacyl-CoA dehydrogenase (2-Methylacetoacetyl-CoA), EC 1.1.1.35
   (2S,3S)-3-hydroxy-2-methylbutanoyl-CoA(4-) + Nicotinamide adenine dinucleotide ⇌ 2-methylacetoacetyl-CoA(4-) + proton + Nicotinamide adenine dinucleotide - reduced  (cytosol)
   Genes: (IS189_2200 or IS189_0685) and IS189_2200
   MetaNetX MNXR2909

74. Fatty-Acid- Coenzyme A Ligase (Tetradecanoate), EC 6.2.1.3
   ATP + Coenzyme A + tetradecanoate (n-C14:0) → AMP + Diphosphate + Tetradecanoyl-CoA (n-C14:0CoA)  (cytosol)
   Genes: IS189_2198 or IS189_1926

75. C160 Fatty Acid Activation, EC 6.2.1.3
   ATP + Coenzyme A + Hexadecanoate (n-C16:0) → AMP + Palmitoyl-CoA (n-C16:0CoA) + Diphosphate  (cytosol)
   Genes: IS189_2198 or IS189_1926

76. Fatty-Acid- Coenzyme A Ligase (Hexadecenoate)
   ATP + Coenzyme A + Hexadecenoate (n-C16:1) ⇌ AMP + Hexadecenoyl-CoA (n-C16:1CoA) + Diphosphate  (cytosol)
   Genes: IS189_2198 or IS189_1926
   MetaNetX MNXR99156

77. C180 Fatty Acid Activation, EC 6.2.1.3
   ATP + Coenzyme A + octadecanoate (n-C18:0) → AMP + Diphosphate + Stearoyl-CoA (n-C18:0CoA)  (cytosol)
   Genes: IS189_2198 or IS189_1926

78. C181 Fatty Acid Activation, EC 6.2.1.3
   ATP + Coenzyme A + octadecenoate (n-C18:1) → AMP + Octadecenoyl-CoA (n-C18:1CoA) + Diphosphate  (cytosol)
   Genes: IS189_1926 or IS189_2198

79. fatty-acid--CoA ligase (ANTEISO15), EC 6.2.1.3
   ATP + Coenzyme A + Fatty acid (Anteiso-C15:0) ⇌ fa4coa,Anteiso-C15:0 CoA Anteisopentadecanoyl-CoA + AMP + Diphosphate  (cytosol)
   Genes: IS189_1926 or IS189_2198
   MetaNetX MNXR27602

80. fatty-acid--CoA ligase (ANTEISO17), EC 6.2.1.3
   ATP + Coenzyme A + Fatty acid (Anteiso-C17:0) ⇌ fa12coa,Anteiso-C17:0 CoA Anteisoheptadecanoyl-CoA + AMP + Diphosphate  (cytosol)
   Genes: IS189_1926 or IS189_2198
   MetaNetX MNXR27605

81. fatty-acid--CoA ligase (ISO14), EC 6.2.1.3
   ATP + Coenzyme A + Fatty acid (Iso-C14:0) ⇌ AMP + fa1coa,Iso-C14:0 CoA Isotetradecanoyl-CoA + Diphosphate  (cytosol)
   Genes: IS189_2198 or IS189_1926
   MetaNetX MNXR27601

82. fatty-acid--CoA ligase (ISO15), EC 6.2.1.3
   ATP + Coenzyme A + Fatty acid (Iso-C15:0) ⇌ AMP + fa3coa,Iso-C15:0 CoA Isopentadecanoyl-CoA + Diphosphate  (cytosol)
   Genes: IS189_1926 or IS189_2198
   MetaNetX MNXR27603

83. fatty-acid--CoA ligase (ISO16), EC 6.2.1.3
   ATP + Coenzyme A + Fatty acid (iso-C16:0) ⇌ AMP + fa6coa,Iso-C16:0 CoA Isohexadecanoyl-CoA + Diphosphate  (cytosol)
   Genes: IS189_2198 or IS189_1926
   MetaNetX MNXR27604

84. fatty-acid--CoA ligase (ISO17), EC 6.2.1.3
   ATP + Coenzyme A + Fatty acid (Iso-C17:0) ⇌ AMP + fa11coa, Iso-C17:0 CoA Isoheptadecanoyl-CoA + Diphosphate  (cytosol)
   Genes: IS189_2198 or IS189_1926
   MetaNetX MNXR27606

85. 3-hydroxyacyl-CoA dehydrogenase (acetoacetyl-CoA), EC 1.1.1.35
   Acetoacetyl-CoA + proton + Nicotinamide adenine dinucleotide - reduced ⇌ (S)-3-hydroxybutanoyl-CoA(4-) + Nicotinamide adenine dinucleotide  (cytosol)
   Genes: (IS189_0685 or IS189_2200) and IS189_2200
   MetaNetX MNXR2899

86. 3-hydroxyacyl-CoA dehydrogenase (3-oxohexanoyl-CoA), EC 1.1.1.35
   3-Oxohexanoyl-CoA + proton + Nicotinamide adenine dinucleotide - reduced ⇌ (S)-3-Hydroxyhexanoyl-CoA + Nicotinamide adenine dinucleotide  (cytosol)
   Genes: IS189_2200 and (IS189_2200 or IS189_0685)
   MetaNetX MNXR2901

87. 3-hydroxyacyl-CoA dehydrogenase (3-oxooctanoyl-CoA), EC 1.1.1.35
   3-Oxooctanoyl-CoA + proton + Nicotinamide adenine dinucleotide - reduced ⇌ (S)-3-Hydroxyoctanoyl-CoA + Nicotinamide adenine dinucleotide  (cytosol)
   Genes: (IS189_2200 or IS189_0685) and IS189_2200
   MetaNetX MNXR2902

88. 3-hydroxyacyl-CoA dehydrogenase (3-oxodecanoyl-CoA), EC 1.1.1.35
   3-Oxodecanoyl-CoA + proton + Nicotinamide adenine dinucleotide - reduced ⇌ (S)-3-Hydroxydecanoyl-CoA + Nicotinamide adenine dinucleotide  (cytosol)
   Genes: (IS189_0685 or IS189_2200) and IS189_2200
   MetaNetX MNXR2903

89. 3-hydroxyacyl-CoA dehydrogenase (3-oxododecanoyl-CoA), EC 1.1.1.35
   3-Oxododecanoyl-CoA + proton + Nicotinamide adenine dinucleotide - reduced ⇌ (S)-3-Hydroxydodecanoyl-CoA + Nicotinamide adenine dinucleotide  (cytosol)
   Genes: (IS189_2200 or IS189_0685) and IS189_2200
   MetaNetX MNXR2904

90. 3-hydroxyacyl-CoA dehydrogenase (3-oxotetradecanoyl-CoA), EC 1.1.1.35
   3-Oxotetradecanoyl-CoA + proton + Nicotinamide adenine dinucleotide - reduced ⇌ (S)-3-Hydroxytetradecanoyl-CoA + Nicotinamide adenine dinucleotide  (cytosol)
   Genes: (IS189_0685 or IS189_2200) and IS189_2200
   MetaNetX MNXR2905

91. 3-hydroxyacyl-CoA dehydrogenase (3-oxohexadecanoyl-CoA), EC 1.1.1.35
   3-oxopalmitoyl-CoA(4-) + proton + Nicotinamide adenine dinucleotide - reduced ⇌ (S)-3-Hydroxyhexadecanoyl-CoA + Nicotinamide adenine dinucleotide  (cytosol)
   Genes: IS189_2200 and (IS189_0685 or IS189_2200)
   MetaNetX MNXR2906

92. 3-hydroxyadipyl-CoA dehydrogenase (NADH), EC 1.1.1.35
   (3S)-3-Hydroxyadipyl-CoA + Nicotinamide adenine dinucleotide → proton + Nicotinamide adenine dinucleotide - reduced + 3-Oxoadipyl-CoA  (cytosol)
   Genes: (IS189_2200 or IS189_0685) and IS189_2200
   MetaNetX MNXR60328

93. beta-ketoacyl-ACP synthase, EC 2.3.1.41
   Acetyl-ACP + proton + Malonyl-[acyl-carrier protein] → acyl carrier protein + Acetoacetyl-ACP + Carbon dioxide  (cytosol)
   Genes: IS189_0862 and IS189_0861
   MetaNetX MNXR83172

94. 3-oxoacyl-[acyl-carrier-protein] reductase (n-C4:0), EC 1.1.1.100
   Acetoacetyl-ACP + proton + Nicotinamide adenine dinucleotide phosphate - reduced ⇌ (3R)-3-Hydroxyacyl-[acyl-carrier protein] + Nicotinamide adenine dinucleotide phosphate  (cytosol)
   Genes: IS189_1344
   MetaNetX MNXR74285

95. 3-hydroxyacyl-[acyl-carrier-protein] dehydratase (n-C4:0), EC 4.2.1.59
   (3R)-3-Hydroxyacyl-[acyl-carrier protein] → But-2-enoyl-[acyl-carrier protein] + Water  (cytosol)
   MetaNetX MNXR71008

96. enoyl-[acyl-carrier-protein] reductase (NADH) (n-C4:0), EC 1.3.1.9
   But-2-enoyl-[acyl-carrier protein] + proton + Nicotinamide adenine dinucleotide - reduced → Butyryl-ACP (n-C4:0ACP) + Nicotinamide adenine dinucleotide  (cytosol)
   Genes: IS189_1715

97. 3-oxoacyl-[acyl-carrier-protein] synthase (n-C6:0), EC 2.3.1.41
   Butyryl-ACP (n-C4:0ACP) + proton + Malonyl-[acyl-carrier protein] → 3-Oxohexanoyl-[acyl-carrier protein] + acyl carrier protein + Carbon dioxide  (cytosol)
   Genes: IS189_0861 and IS189_0862
   MetaNetX MNXR81385

98. 3-oxoacyl-[acyl-carrier-protein] reductase (n-C6:0), EC 1.1.1.100
   3-Oxohexanoyl-[acyl-carrier protein] + proton + Nicotinamide adenine dinucleotide phosphate - reduced ⇌ (R)-3-Hydroxyhexanoyl-[acyl-carrier protein] + Nicotinamide adenine dinucleotide phosphate  (cytosol)
   Genes: IS189_1344
   MetaNetX MNXR68190

99. 3-hydroxyacyl-[acyl-carrier-protein] dehydratase (n-C6:0), EC 4.2.1.59
   (R)-3-Hydroxyhexanoyl-[acyl-carrier protein] → Water + trans-Hex-2-enoyl-[acyl-carrier protein]  (cytosol)
   MetaNetX MNXR68177

100. enoyl-[acyl-carrier-protein] reductase (NADH) (n-C6:0), EC 1.3.1.9
   proton + Nicotinamide adenine dinucleotide - reduced + trans-Hex-2-enoyl-[acyl-carrier protein] → Hexanoyl-ACP (n-C6:0ACP) + Nicotinamide adenine dinucleotide  (cytosol)
   Genes: IS189_1715
   MetaNetX MNXR68780

101. 3-oxoacyl-[acyl-carrier-protein] synthase (n-C8:0), EC 2.3.1.41
   proton + Hexanoyl-ACP (n-C6:0ACP) + Malonyl-[acyl-carrier protein] → 3-Oxooctanoyl-[acyl-carrier protein] + acyl carrier protein + Carbon dioxide  (cytosol)
   Genes: IS189_0861 and IS189_0862
   MetaNetX MNXR81386

102. 3-oxoacyl-[acyl-carrier-protein] reductase (n-C8:0), EC 1.1.1.100
   3-Oxooctanoyl-[acyl-carrier protein] + proton + Nicotinamide adenine dinucleotide phosphate - reduced ⇌ (R)-3-Hydroxyoctanoyl-[acyl-carrier protein] + Nicotinamide adenine dinucleotide phosphate  (cytosol)
   Genes: IS189_1344
   MetaNetX MNXR68191

103. 3-hydroxyacyl-[acyl-carrier-protein] dehydratase (n-C8:0), EC 4.2.1.59
   (R)-3-Hydroxyoctanoyl-[acyl-carrier protein] → Water + trans-Oct-2-enoyl-[acyl-carrier protein]  (cytosol)
   MetaNetX MNXR68178

104. enoyl-[acyl-carrier-protein] reductase (NADH) (n-C8:0), EC 1.3.1.9
   proton + Nicotinamide adenine dinucleotide - reduced + trans-Oct-2-enoyl-[acyl-carrier protein] → Nicotinamide adenine dinucleotide + Octanoyl-ACP (n-C8:0ACP)  (cytosol)
   Genes: IS189_1715
   MetaNetX MNXR68782

105. 3-oxoacyl-[acyl-carrier-protein] synthase (n-C10:0), EC 2.3.1.41
   proton + Malonyl-[acyl-carrier protein] + Octanoyl-ACP (n-C8:0ACP) → 3-Oxodecanoyl-[acyl-carrier protein] + acyl carrier protein + Carbon dioxide  (cytosol)
   Genes: IS189_0861 and IS189_0862
   MetaNetX MNXR81380

106. 3-oxoacyl-[acyl-carrier-protein] reductase (n-C10:0), EC 1.1.1.100
   3-Oxodecanoyl-[acyl-carrier protein] + proton + Nicotinamide adenine dinucleotide phosphate - reduced ⇌ (R)-3-Hydroxydecanoyl-[acyl-carrier protein] + Nicotinamide adenine dinucleotide phosphate  (cytosol)
   Genes: IS189_1344
   MetaNetX MNXR68183

107. 3-hydroxyacyl-[acyl-carrier-protein] dehydratase (n-C10:0), EC 4.2.1.59
   (R)-3-Hydroxydecanoyl-[acyl-carrier protein] → Water + trans-Dec-2-enoyl-[acyl-carrier protein]  (cytosol)
   MetaNetX MNXR68167

108. enoyl-[acyl-carrier-protein] reductase (NADH) (n-C10:0), EC 1.3.1.9
   proton + Nicotinamide adenine dinucleotide - reduced + trans-Dec-2-enoyl-[acyl-carrier protein] → Decanoyl-ACP (n-C10:0ACP) + Nicotinamide adenine dinucleotide  (cytosol)
   Genes: IS189_1715
   MetaNetX MNXR68768

109. 3-oxoacyl-[acyl-carrier-protein] synthase (n-C12:0), EC 2.3.1.41
   Decanoyl-ACP (n-C10:0ACP) + proton + Malonyl-[acyl-carrier protein] → 3-Oxododecanoyl-[acyl-carrier protein] + acyl carrier protein + Carbon dioxide  (cytosol)
   Genes: IS189_0862 and IS189_0861
   MetaNetX MNXR81381

110. 3-oxoacyl-[acyl-carrier-protein] reductase (n-C12:0), EC 1.1.1.100
   3-Oxododecanoyl-[acyl-carrier protein] + proton + Nicotinamide adenine dinucleotide phosphate - reduced ⇌ (R)-3-Hydroxydodecanoyl-[acyl-carrier protein] + Nicotinamide adenine dinucleotide phosphate  (cytosol)
   Genes: IS189_1344
   MetaNetX MNXR68184

111. 3-hydroxyacyl-[acyl-carrier-protein] dehydratase (n-C12:0), EC 4.2.1.59
   (R)-3-Hydroxydodecanoyl-[acyl-carrier protein] → Water + trans-Dodec-2-enoyl-[acyl-carrier protein]  (cytosol)
   MetaNetX MNXR68168

112. enoyl-[acyl-carrier-protein] reductase (NADH) (n-C12:0), EC 1.3.1.9
   proton + Nicotinamide adenine dinucleotide - reduced + trans-Dodec-2-enoyl-[acyl-carrier protein] → Dodecanoyl-ACP (n-C12:0ACP) + Nicotinamide adenine dinucleotide  (cytosol)
   Genes: IS189_1715
   MetaNetX MNXR68770

113. 3-oxoacyl-[acyl-carrier-protein] synthase (n-C14:0), EC 2.3.1.41
   Dodecanoyl-ACP (n-C12:0ACP) + proton + Malonyl-[acyl-carrier protein] → 3-Oxotetradecanoyl-[acyl-carrier protein] + acyl carrier protein + Carbon dioxide  (cytosol)
   Genes: IS189_0861 and IS189_0862
   MetaNetX MNXR81382

114. 3-oxoacyl-[acyl-carrier-protein] reductase (n-C14:0), EC 1.1.1.100
   3-Oxotetradecanoyl-[acyl-carrier protein] + proton + Nicotinamide adenine dinucleotide phosphate - reduced ⇌ (R)-3-Hydroxytetradecanoyl-[acyl-carrier protein] + Nicotinamide adenine dinucleotide phosphate  (cytosol)
   Genes: IS189_1344
   MetaNetX MNXR68185

115. 3-hydroxyacyl-[acyl-carrier-protein] dehydratase (n-C14:0), EC 4.2.1.59
   (R)-3-Hydroxytetradecanoyl-[acyl-carrier protein] → Water + trans-Tetradec-2-enoyl-[acyl-carrier protein]  (cytosol)
   MetaNetX MNXR68170

116. enoyl-[acyl-carrier-protein] reductase (NADH) (n-C14:0), EC 1.3.1.9
   proton + Nicotinamide adenine dinucleotide - reduced + trans-Tetradec-2-enoyl-[acyl-carrier protein] → Myristoyl-ACP (n-C14:0ACP) + Nicotinamide adenine dinucleotide  (cytosol)
   Genes: IS189_1715
   MetaNetX MNXR68773

117. 3-oxoacyl-[acyl-carrier-protein] synthase (n-C16:0), EC 2.3.1.41
   proton + Malonyl-[acyl-carrier protein] + Myristoyl-ACP (n-C14:0ACP) → 3-Oxohexadecanoyl-[acyl-carrier protein] + acyl carrier protein + Carbon dioxide  (cytosol)
   Genes: IS189_0861 and IS189_0862
   MetaNetX MNXR81383

118. 3-oxoacyl-[acyl-carrier-protein] reductase (n-C16:0), EC 1.1.1.100
   3-Oxohexadecanoyl-[acyl-carrier protein] + proton + Nicotinamide adenine dinucleotide phosphate - reduced ⇌ R-3-hydroxypalmitoyl-[acyl-carrier protein] + Nicotinamide adenine dinucleotide phosphate  (cytosol)
   Genes: IS189_1344
   MetaNetX MNXR68186

119. 3-hydroxyacyl-[acyl-carrier-protein] dehydratase (n-C16:0), EC 4.2.1.59
   R-3-hydroxypalmitoyl-[acyl-carrier protein] → Water + trans-Hexadec-2-enoyl-[acyl-carrier protein]  (cytosol)
   MetaNetX MNXR68172

120. enoyl-[acyl-carrier-protein] reductase (NADH) (n-C16:0), EC 1.3.1.9
   proton + Nicotinamide adenine dinucleotide - reduced + trans-Hexadec-2-enoyl-[acyl-carrier protein] → Nicotinamide adenine dinucleotide + Palmitoyl-ACP (n-C16:0ACP)  (cytosol)
   Genes: IS189_1715
   MetaNetX MNXR74372

121. 3-oxoacyl-[acyl-carrier-protein] synthase (n-C18:0), EC 2.3.1.41
   proton + Malonyl-[acyl-carrier protein] + Palmitoyl-ACP (n-C16:0ACP) → 3-Oxooctadecanoyl-[acyl-carrier protein] + acyl carrier protein + Carbon dioxide  (cytosol)
   Genes: IS189_0861 and IS189_0862
   MetaNetX MNXR79893

122. 3-oxoacyl-[acyl-carrier-protein] reductase (n-C18:0), EC 1.1.1.100
   3-Oxooctadecanoyl-[acyl-carrier protein] + proton + Nicotinamide adenine dinucleotide phosphate - reduced ⇌ (R)-3-Hydroxyoctadecanoyl-[acyl-carrier protein] + Nicotinamide adenine dinucleotide phosphate  (cytosol)
   Genes: IS189_1344
   MetaNetX MNXR27735

123. 3-hydroxyacyl-[acyl-carrier-protein] dehydratase (n-C18:0), EC 4.2.1.59
   (R)-3-Hydroxyoctadecanoyl-[acyl-carrier protein] → Water + trans-octadec-2-enoyl-[acyl-carrier protein]  (cytosol)
   MetaNetX MNXR27736

124. enoyl-[acyl-carrier-protein] reductase (NADH) (n-C18:0), EC 1.3.1.9
   proton + Nicotinamide adenine dinucleotide - reduced + trans-octadec-2-enoyl-[acyl-carrier protein] → Nicotinamide adenine dinucleotide + Octadecanoyl-ACP (n-C18:0ACP)  (cytosol)
   Genes: IS189_1715
   MetaNetX MNXR27738